N-glycan degradation in Bacillus cereus FRI 35
Subsystem of AGORA2 Bacillus cereus FRI 35, a genome-scale metabolic model of Bacillus cereus FRI 35, version 2.01. It holds 5 reactions and 5 genes.

1. CMP-N-acetylneuraminate:alpha-N-acetylneuraminyl-2,3-beta-D-galactoside alpha-2,8-N-acetylneuraminyltransferase (ANANBGANANT)
   CMP-N-acetyl-beta-neuraminate(2-) + alpha-N-acetylneuraminosyl-(2->3)-beta-D-galactosyl-(1->4)-beta-D-glucosylceramide(1-) ⇌ CMP + GD3 + H+  (cytosol)
   Genes: BCK_RS14945

2. CMP-N-acetylneuraminate:alpha-N-acetylneuraminyl-2,3-beta-D-galactoside alpha-2,8-N-acetylneuraminyltransferase (ANANGAANT)
   alpha-N-Acetylneuraminyl-2,3-beta-D-galactosyl-R + CMP-N-acetyl-beta-neuraminate(2-) ⇌ alpha-N-Acetylneuraminyl-2,8-alpha-N-acetylneuraminyl-2,3-beta-D- galactosyl-R + CMP + H+  (cytosol)
   Genes: BCK_RS14945

3. Acylneuraminyl hydrolase (ANH)
   N-acetylneuraminate + GT1b ⇌ GQ1 + H2O  (cytosol)
   Genes: BCK_RS03445

4. Acylneuraminyl hydrolase (ANMNLH)
   N-acetylneuraminate + D-galactosyl-N-acylsphingosine + H+ ⇌ N-Acetylneuraminyl-Galactosylceramide + H2O  (cytosol)
   Genes: BCK_RS03445

5. D-Galactosyl-N-acetyl-D-galactosaminyl-(N-acetylneuraminyl)-D- galactosyl-D-glucosylceramide galactohydrolase (GAGDGGCGH)
   ganglioside GM1 + H2O ⇌ N-Acetyl-D-galactosaminyl-1,4-beta-N-acetylneuraminyl-2,3-alpha-D- galactosyl-1,4-beta-D-glucosylceramide + D-Galactose  (cytosol)
   Genes: BCK_RS23340 or BCK_RS06690 or BCK_RS06765